# Citrate cycle (TCA cycle) - Rickettsia canadensis McKiel
KEGG pathway rcm00020
Organism: Rickettsia canadensis McKiel (Prokaryotes > Bacteria > Alphaproteobacteria > Rickettsia)
Genes are placed on KEGG's reference pathway by orthology. The organism may not use every step.
Class: Metabolism > Carbohydrate metabolism

The citrate cycle (TCA cycle, Krebs cycle) is an important aerobic pathway for the final steps of the oxidation of carbohydrates and fatty acids. The cycle starts with acetyl-CoA, the activated form of acetate, derived from glycolysis and pyruvate oxidation for carbohydrates and from beta oxidation of fatty acids. The two-carbon acetyl group in acetyl-CoA is transferred to the four-carbon compound of oxaloacetate to form the six-carbon compound of citrate. In a series of reactions two carbons in citrate are oxidized to CO2 and the reaction pathway supplies NADH for use in the oxidative phosphorylation and other metabolic processes. The pathway also supplies important precursor metabolites including 2-oxoglutarate. At the end of the cycle the remaining four-carbon part is transformed back to oxaloacetate. According to the genome sequence data, many organisms seem to lack genes for the full cycle, but contain genes for specific segments.

Citrate cycle (TCA cycle, Krebs cycle) (module M00009, complete in this genome)
(1) Acetyl-CoA + Oxaloacetate <=> Citrate. Citrate + CoA <=> Acetyl-CoA + H2O + Oxaloacetate (R00351, EC 2.3.3.1). Catalysed by citrate synthase: A1E_05405.
(2) Citrate <=> Isocitrate. Citrate <=> cis-Aconitate + H2O (R01325, EC 4.2.1.3). Catalysed by aconitate hydratase: A1E_05095. Then: Isocitrate <=> cis-Aconitate + H2O (R01900, EC 4.2.1.3). Catalysed by aconitate hydratase: A1E_05095. Alternatively: Citrate <=> Isocitrate (R01324, EC 4.2.1.3). Catalysed by aconitate hydratase: A1E_05095.
(3) Isocitrate => 2-Oxoglutarate. Isocitrate + NADP+ <=> Oxalosuccinate + NADPH + H+ (R01899, EC 1.1.1.42). Catalysed by isocitrate dehydrogenase: A1E_01530. Then: Oxalosuccinate <=> 2-Oxoglutarate + CO2 (R00268, EC 1.1.1.42). Catalysed by isocitrate dehydrogenase: A1E_01530. Alternatively: Isocitrate + NADP+ <=> 2-Oxoglutarate + CO2 + NADPH + H+ (R00267, EC 1.1.1.42). Catalysed by isocitrate dehydrogenase: A1E_01530.
(4) 2-Oxoglutarate + Enzyme N6-(lipoyl)lysine => [Dihydrolipoyllysine-residue succinyltransferase] S-succinyldihydrolipoyllysine. 2-Oxoglutarate + Thiamin diphosphate <=> 3-Carboxy-1-hydroxypropyl-ThPP + CO2 (R00621, EC 1.2.4.2). Catalysed by 2-oxoglutarate dehydrogenase E1 component: kgd (A1E_00930). Then: 3-Carboxy-1-hydroxypropyl-ThPP + Enzyme N6-(lipoyl)lysine <=> [Dihydrolipoyllysine-residue succinyltransferase] S-succinyldihydrolipoyllysine + Thiamin diphosphate (R03316, EC 1.2.4.2). Catalysed by 2-oxoglutarate dehydrogenase E1 component: kgd. Alternatively: 2-Oxoglutarate + Enzyme N6-(lipoyl)lysine <=> [Dihydrolipoyllysine-residue succinyltransferase] S-succinyldihydrolipoyllysine + CO2 (R01700, EC 1.2.4.2). Catalysed by 2-oxoglutarate dehydrogenase E1 component: kgd.
(5) [Dihydrolipoyllysine-residue succinyltransferase] S-succinyldihydrolipoyllysine <=> Succinyl-CoA + Enzyme N6-(dihydrolipoyl)lysine. Succinyl-CoA + Enzyme N6-(dihydrolipoyl)lysine <=> CoA + [Dihydrolipoyllysine-residue succinyltransferase] S-succinyldihydrolipoyllysine (R02570, EC 2.3.1.61). Catalysed by 2-oxoglutarate dehydrogenase E2 component (dihydrolipoamide succinyltransferase): A1E_00935.
(6) Enzyme N6-(dihydrolipoyl)lysine <=> Enzyme N6-(lipoyl)lysine. Enzyme N6-(dihydrolipoyl)lysine + NAD+ <=> Enzyme N6-(lipoyl)lysine + NADH + H+ (R07618, EC 1.8.1.4). Catalysed by dihydrolipoyl dehydrogenase: A1E_02490, A1E_05125.
(7) Succinyl-CoA <=> Succinate. ATP + Succinate + CoA <=> ADP + Orthophosphate + Succinyl-CoA (R00405, EC 6.2.1.5). Catalysed by succinyl-CoA synthetase alpha subunit: A1E_03185; succinyl-CoA synthetase beta subunit: A1E_03180.
(8) Succinate <=> Fumarate. Quinone + Succinate <=> Hydroquinone + Fumarate (R02164, EC 1.3.5.1). Catalysed by succinate dehydrogenase flavoprotein subunit: A1E_00655; succinate dehydrogenase iron-sulfur subunit: A1E_00210; succinate dehydrogenase cytochrome b subunit: A1E_00640; succinate dehydrogenase membrane anchor subunit: A1E_00650.
(9) Fumarate <=> (S)-Malate. (S)-Malate <=> Fumarate + H2O (R01082, EC 4.2.1.2). Catalysed by fumarate hydratase, class II: fumC (A1E_04395).
(10) (S)-Malate <=> Oxaloacetate. (S)-Malate + NAD+ <=> Oxaloacetate + NADH + H+ (R00342, EC 1.1.1.37). Catalysed by malate dehydrogenase: A1E_03540.

Pyruvate oxidation, pyruvate => acetyl-CoA (module M00307, complete in this genome)
(1) Pyruvate + Thiamin diphosphate => 2-(alpha-Hydroxyethyl)thiamine diphosphate. Pyruvate + Thiamin diphosphate <=> 2-(alpha-Hydroxyethyl)thiamine diphosphate + CO2 (R00014, EC 1.2.4.1). Catalysed by pyruvate dehydrogenase E1 component subunit alpha: lpxC (A1E_01500); pyruvate dehydrogenase E1 component subunit beta: A1E_01505.
(2) 2-(alpha-Hydroxyethyl)thiamine diphosphate + Enzyme N6-(lipoyl)lysine <=> [Dihydrolipoyllysine-residue acetyltransferase] S-acetyldihydrolipoyllysine + Thiamin diphosphate (R03270, EC 1.2.4.1). Catalysed by pyruvate dehydrogenase E1 component subunit alpha: lpxC; pyruvate dehydrogenase E1 component subunit beta: A1E_01505.
(3) [Dihydrolipoyllysine-residue acetyltransferase] S-acetyldihydrolipoyllysine <=> Acetyl-CoA + Enzyme N6-(dihydrolipoyl)lysine. Acetyl-CoA + Enzyme N6-(dihydrolipoyl)lysine <=> CoA + [Dihydrolipoyllysine-residue acetyltransferase] S-acetyldihydrolipoyllysine (R02569, EC 2.3.1.12). Catalysed by pyruvate dehydrogenase E2 component (dihydrolipoyllysine-residue acetyltransferase): A1E_02755.
* Alternative to steps 1-3: Pyruvate => Acetyl-CoA. Pyruvate + CoA + NAD+ <=> Acetyl-CoA + CO2 + NADH + H+ (R00209, EC 1.2.1.104). Catalysed by pyruvate dehydrogenase E1 component subunit alpha: lpxC; pyruvate dehydrogenase E1 component subunit beta: A1E_01505; dihydrolipoyl dehydrogenase: A1E_02490, A1E_05125; pyruvate dehydrogenase E2 component (dihydrolipoyllysine-residue acetyltransferase): A1E_02755.
(4) Enzyme N6-(dihydrolipoyl)lysine <=> Enzyme N6-(lipoyl)lysine. Reaction R07618 (A1E_02490, A1E_05125), as in step 6 of module M00009.

Compounds on the reference map, across all species
Pyruvate; Acetyl-CoA; 2-Oxoglutarate; Oxaloacetate; Succinate; Thiamin diphosphate; Phosphoenolpyruvate; Succinyl-CoA; Fumarate; (S)-Malate; Citrate; Isocitrate; cis-Aconitate; 2-(alpha-Hydroxyethyl)thiamine diphosphate; Oxalosuccinate; 3-Carboxy-1-hydroxypropyl-ThPP; Enzyme N6-(lipoyl)lysine; Enzyme N6-(dihydrolipoyl)lysine; [Dihydrolipoyllysine-residue succinyltransferase] S-succinyldihydrolipoyllysine; [Dihydrolipoyllysine-residue acetyltransferase] S-acetyldihydrolipoyllysine

Modules complete in this genome
* Citrate cycle, first carbon oxidation, oxaloacetate => 2-oxoglutarate (M00010)
* Citrate cycle, second carbon oxidation, 2-oxoglutarate => oxaloacetate (M00011)
* Citrate cycle (TCA cycle, Krebs cycle) (M00009)
* Pyruvate oxidation, pyruvate => acetyl-CoA (M00307)

Related pathways
* Glycolysis / Gluconeogenesis; Fatty acid biosynthesis; Oxidative phosphorylation; Arginine biosynthesis; Alanine, aspartate and glutamate metabolism; Valine, leucine and isoleucine degradation; D-Amino acid metabolism; Glyoxylate and dicarboxylate metabolism
